One subsystem of Rhodopirellula_europaea_6C_1 (AuReMe/HoloInteract), a genome-scale metabolic model of Rhodopirellula europaea 6C: 12 reactions and 46 genes.
The model file names no subsystems; reactions are grouped by the subsystem or pathway that their identifiers have in BiGG, VMH, KEGG or MetaCyc, so a group may be only a fragment of its pathway.

1. nucleoside-triphosphatase
   H2O + a nucleoside triphosphate => phosphate + a nucleoside diphosphate + H+  (cytosol)
   Genes: (BSI__Clin_U_DA1__k141_189456_250) or (BSI__Clin_U_DA1__k141_136246_77) or (BSI__Clin_U_DA1__k141_189456_130) or (BSI__Clin_U_DA1__k141_9548_107) or (BSI__Clin_U_DA1__k141_130924_33) or (BSI__Clin_U_DA1__k141_191979_25) or (BSI__Clin_U_DA1__k141_40022_4) or (BSI__Clin_U_DA1__k141_133205_16) or (BSI__Clin_U_DA1__k141_44837_194)

2. ATP phosphohydrolase (protein-secreting)
   wound RNA + ATP + H2O => an unwound RNA + ADP + phosphate + H+  (cytosol)
   Genes: (BSI__Clin_U_DA1__k141_116922_163) or (BSI__Clin_U_DA1__k141_102776_125) or (BSI__Clin_U_DA1__k141_129098_10) or (BSI__Clin_U_DA1__k141_44837_231) or (BSI__Clin_U_DA1__k141_185978_54)

3. ATP phosphohydrolase (protein-secreting)
   ATP + H2O + a supercoiled duplex DNA => ADP + phosphate + H+ + 2 a single stranded DNA  (cytosol)
   Genes: (BSI__Clin_U_DA1__k141_117963_140) or (BSI__Clin_U_DA1__k141_44837_73) or (BSI__Clin_U_DA1__k141_40653_44) or (BSI__Clin_U_DA1__k141_129098_144) or (BSI__Clin_U_DA1__k141_163122_7) or (BSI__Clin_U_DA1__k141_116922_69) or (BSI__Clin_U_DA1__k141_44837_3) or (BSI__Clin_U_DA1__k141_71213_58) or (BSI__Clin_U_DA1__k141_12469_40) or (BSI__Clin_U_DA1__k141_133205_127) or (BSI__Clin_U_DA1__k141_194032_6) or (BSI__Clin_U_DA1__k141_189456_43) or (BSI__Clin_U_DA1__k141_189456_70) or (BSI__Clin_U_DA1__k141_102776_182) or (BSI__Clin_U_DA1__k141_166343_98) or (BSI__Clin_U_DA1__k141_163096_7)

4. ADPribose ribophosphohydrolase
   ADP-D-ribose + H2O => AMP + D-ribofuranose 5-phosphate + 2 H+  (cytosol)
   Genes: (BSI__Clin_U_DA1__k141_12469_7) or (BSI__Clin_U_DA1__k141_117963_51)

5. GTP phosphohydrolase (vesicle-releasing)
   GTP + H2O => H+ + GDP + phosphate  (cytosol)
   Genes: BSI__Clin_U_DA1__k141_140716_171

6. ATP pyrophosphate-lyase (cyclizing)
   ATP => cyclic-AMP + diphosphate  (cytosol)
   Genes: (BSI__Clin_U_DA1__k141_189456_167) or (BSI__Clin_U_DA1__k141_77131_18) or (BSI__Clin_U_DA1__k141_189456_172) or (BSI__Clin_U_DA1__k141_117963_58) or (BSI__Clin_U_DA1__k141_44837_67)

7. Adenosine 5'-monophosphate phosphohydrolase
   a ribonucleoside 5'-monophosphate + H2O => a ribonucleoside + phosphate  (cytosol)
   Genes: (BSI__Clin_U_DA1__k141_92240_69) or (BSI__Clin_U_DA1__k141_136246_67) or (BSI__Clin_U_DA1__k141_44837_45)

8. 5-amino-4-imidazolecarboxamide phosphoribosyltransferase
   5-amino-4-imidazolecarboxyamide + 5-phospho-α-D-ribose 1-diphosphate => 5-amino-1-(5-phospho-D-ribosyl)imidazole-4-carboxamide + diphosphate  (cytosol)
   Genes: BSI__Clin_U_DA1__k141_189456_122

9. dGTP triphosphohydrolase
   H2O + dGTP => H+ + triphosphate + 2'-deoxyguanosine  (cytosol)
   Genes: BSI__Clin_U_DA1__k141_56524_26

10. ANase
   H2O + a purine ribonucleoside => D-ribofuranose + a purine base  (cytosol)
   Genes: BSI__Clin_U_DA1__k141_56524_86

11. ADP:ATP adenylyltransferase
   H+ + ATP + ADP <=> phosphate + P1,P4-bis(5'-adenosyl) tetraphosphate  (cytosol)
   Genes: BSI__Clin_U_DA1__k141_554_58

12. ATP:polynucleotide adenylyltransferase
   ATP + a ribonucleic acid => diphosphate + a ribonucleic acid  (cytosol)
   Genes: BSI__Clin_U_DA1__k141_133205_25

Genes: BSI__Clin_U_DA1__k141_189456_250, BSI__Clin_U_DA1__k141_136246_77, BSI__Clin_U_DA1__k141_189456_130, BSI__Clin_U_DA1__k141_9548_107, BSI__Clin_U_DA1__k141_130924_33, BSI__Clin_U_DA1__k141_191979_25, BSI__Clin_U_DA1__k141_40022_4, BSI__Clin_U_DA1__k141_133205_16, BSI__Clin_U_DA1__k141_44837_194, BSI__Clin_U_DA1__k141_116922_163, BSI__Clin_U_DA1__k141_102776_125, BSI__Clin_U_DA1__k141_129098_10, BSI__Clin_U_DA1__k141_44837_231, BSI__Clin_U_DA1__k141_185978_54, BSI__Clin_U_DA1__k141_117963_140, BSI__Clin_U_DA1__k141_44837_73, BSI__Clin_U_DA1__k141_40653_44, BSI__Clin_U_DA1__k141_129098_144, BSI__Clin_U_DA1__k141_163122_7, BSI__Clin_U_DA1__k141_116922_69, BSI__Clin_U_DA1__k141_44837_3, BSI__Clin_U_DA1__k141_71213_58, BSI__Clin_U_DA1__k141_12469_40, BSI__Clin_U_DA1__k141_133205_127, BSI__Clin_U_DA1__k141_194032_6, BSI__Clin_U_DA1__k141_189456_43, BSI__Clin_U_DA1__k141_189456_70, BSI__Clin_U_DA1__k141_102776_182, BSI__Clin_U_DA1__k141_166343_98, BSI__Clin_U_DA1__k141_163096_7, BSI__Clin_U_DA1__k141_12469_7, BSI__Clin_U_DA1__k141_117963_51, BSI__Clin_U_DA1__k141_140716_171, BSI__Clin_U_DA1__k141_189456_167, BSI__Clin_U_DA1__k141_77131_18, BSI__Clin_U_DA1__k141_189456_172, BSI__Clin_U_DA1__k141_117963_58, BSI__Clin_U_DA1__k141_44837_67, BSI__Clin_U_DA1__k141_92240_69, BSI__Clin_U_DA1__k141_136246_67, BSI__Clin_U_DA1__k141_44837_45, BSI__Clin_U_DA1__k141_189456_122, BSI__Clin_U_DA1__k141_133205_25, BSI__Clin_U_DA1__k141_56524_26, BSI__Clin_U_DA1__k141_56524_86, BSI__Clin_U_DA1__k141_554_58

Subsystem: Purine metabolism